One subsystem of AGORA2 Salmonella enterica subsp enterica serovar Heidelberg str SL476, a genome-scale metabolic model of Salmonella enterica subsp enterica serovar Heidelberg str SL476, version 2.01: 12 reactions and 20 genes.

1. galactose-6-phosphate isomerase, EC 5.3.1.26
   6-Phospho-D-galactose ⇌ D-Tagatose 6-phosphate  (cytosol)
   Genes: WP_000151691.1 or SEHA_RS01065

2. Galactitol-1-phosphate dehydrogenase, EC 1.1.1.251
   Galactitol 1-phosphate + NAD+ ⇌ H+ + NADH + D-Tagatose 6-phosphate  (cytosol)
   Genes: (WP_000844165.1 or SEHA_RS17330) or (SEHA_RS17330 or WP_000844165.1)

3. galactonate dehydratase, EC 4.2.1.6
   D-Galactonate → 2-Dehydro-3-deoxy-D-galactonate + H2O  (cytosol)
   Genes: SEHA_RS20170 or SEHA_RS20170

4. 2-dehydro-3-deoxygalactonokinase, EC 2.7.1.58
   2-Dehydro-3-deoxy-D-galactonate + ATP → 2-Dehydro-3-deoxy-D-galactonate 6-phosphate + ADP + H+  (cytosol)
   Genes: SEHA_RS20180

5. 2-dehydro-3-deoxy-6-phosphogalactonate aldolase, EC 4.1.2.21
   2-Dehydro-3-deoxy-D-galactonate 6-phosphate ⇌ Glyceraldehyde 3-phosphate + Pyruvate  (cytosol)
   Genes: SEHA_RS20175 or SEHA_RS16890

6. Galactokinase, EC 2.7.1.6
   ATP + D-Galactose → ADP + D-galactopyranose 1-phosphate + H+  (cytosol)
   Genes: SEHA_RS04820 or WP_001049365.1

7. Galactose-1-Phosphate Uridylyltransferase, EC 2.7.7.10, 2.7.7.64
   D-galactopyranose 1-phosphate + H+ + UTP ⇌ Diphosphate + UDP-D-galactose(2-)  (cytosol)
   Genes: SEHA_RS04825 or WP_000187473.1

8. UDPglucose 4-Epimerase, EC 5.1.3.2
   UDPglucose ⇌ UDP-D-galactose(2-)  (cytosol)
   Genes: SEHA_RS04830 or SEHA_RS11595 or WP_001265465.1

9. UDPglucose-Hexose-1-Phosphate Uridylyltransferase, EC 2.7.7.12
   D-galactopyranose 1-phosphate + UDPglucose ⇌ D-Glucose 1-phosphate + UDP-D-galactose(2-)  (cytosol)

10. UTP-Glucose-1-Phosphate Uridylyltransferase, EC 2.7.7.9
   D-Glucose 1-phosphate + H+ + UTP ⇌ Diphosphate + UDPglucose  (cytosol)
   Genes: WP_000981469.1 or SEHA_RS09885 or WP_000729450.1 or SEHA_RS11640

11. galactitol-1-phosphate:NAD+ oxidoreductase
   Galactitol 1-phosphate + NAD+ ⇌ L-Tagatose 6-phosphate + NADH  (cytosol)
   Genes: WP_000844165.1 or SEHA_RS17330

12. 1,4-Lactone hydroxyacylhydrolase
   1,4-Lactone + H2O ⇌ 4-Hydroxyacid + H+  (cytosol)
   Genes: WP_000560527.1

Genes: SEHA_RS20180, SEHA_RS20175, SEHA_RS16890, WP_000151691.1, SEHA_RS01065, SEHA_RS20170, SEHA_RS04820, WP_001049365.1, SEHA_RS04825, WP_000187473.1, WP_000981469.1, SEHA_RS09885, WP_000729450.1, SEHA_RS11640, WP_000844165.1, SEHA_RS17330, WP_000560527.1, SEHA_RS04830, SEHA_RS11595, WP_001265465.1

Subsystem: Galactose metabolism